# Cardiolipin Biosynthesis CL(16:1(9Z)/16:1(9Z)/18:1(11Z)/18:2(9Z,12Z)) (SMP0027538, PW028415)

Organism: Homo sapiens
Category: Metabolite Pathway / Metabolic

## Description
Cardiolipin (CL) is an important component of the inner mitochondrial membrane where it constitutes about 20% of the total lipid composition. It is essential for the optimal function of numerous enzymes that are involved in mitochondrial energy metabolism. (Wikipedia) Cardiolipin biosynthesis occurs mainly in the mitochondria, but there also exists an alternative synthesis route for CDP-diacylglycerol that takes place in the endoplasmic reticulum. This second route may supplement this pathway. All membrane-localized enzymes are coloured dark green in the image. First, dihydroxyacetone phosphate (or glycerone phosphate) from glycolysis is used by the cytosolic enzyme glycerol-3-phosphate dehydrogenase [NAD(+)] to synthesize sn-glycerol 3-phosphate. Second, the mitochondrial outer membrane enzyme glycerol-3-phosphate acyltransferase esterifies an acyl-group to the sn-1 position of sn-glycerol 3-phosphate to form 1-acyl-sn-glycerol 3-phosphate (lysophosphatidic acid or LPA). Third, the enzyme 1-acyl-sn-glycerol-3-phosphate acyltransferase converts LPA into phosphatidic acid (PA or 1,2-diacyl-sn-glycerol 3-phosphate) by esterifying an acyl-group to the sn-2 position of the glycerol backbone. PA is then transferred to the inner mitochondrial membrane to continue cardiolipin synthesis. Fourth, magnesium-dependent phosphatidate cytidylyltransferase catalyzes the conversion of PA into CDP-diacylglycerol. Fifth, CDP-diacylglycerol--glycerol-3-phosphate 3-phosphatidyltransferase synthesizes phosphatidylglycerophosphate (PGP). Sixth, phosphatidylglycerophosphatase and protein-tyrosine phosphatase dephosphorylates PGP to form phosphatidylglycerol (PG). Last, cardiolipin synthase catalyzes the synthesis of cardiolipin by transferring a phosphatidyl group from a second CDP-diacylglycerol to PG. It requires a divalent metal cation cofactor.

## Proteins
Phosphatidate cytidylyltransferase 2 (CDS2, O95674); Cardiolipin synthase (CRLS1, Q9UJA2); CDP-diacylglycerol--glycerol-3-phosphate 3-phosphatidyltransferase, mitochondrial (PGS1, Q32NB8); Glycerol-3-phosphate acyltransferase 1, mitochondrial (GPAM, Q9HCL2); Glycerol-3-phosphate dehydrogenase [NAD(+)], cytoplasmic (GPD1, P21695); Phosphatidylglycerophosphatase and protein-tyrosine phosphatase 1 (PTPMT1, Q8WUK0); 1-acyl-sn-glycerol-3-phosphate acyltransferase epsilon (AGPAT5, Q9NUQ2)

## Metabolites
CDP-DG(16:1(9Z)/16:1(9Z)); CDP-DG(18:1(11Z)/18:2(9Z,12Z)); CL(16:1(9Z)/16:1(9Z)/18:1(11Z)/18:2(9Z,12Z)); Coenzyme A; Cytidine monophosphate; Cytidine triphosphate; Dihydroxyacetone phosphate; Glycerol 3-phosphate; Hydrogen Ion; LPA(16:1(9Z)/0:0); NAD; NADH; PA(16:1(9Z)/16:1(9Z)); PG(16:1(9Z)/16:1(9Z)); PGP(16:1(9Z)/16:1(9Z)); Palmitoleyl-CoA; Phosphate; Pyrophosphate; Water

## Reactions
1. NADH + Dihydroxyacetone phosphate + Hydrogen Ion => NAD + Glycerol 3-phosphate; catalysed by Glycerol-3-phosphate dehydrogenase [NAD(+)], cytoplasmic (GPD1)
2. Palmitoleyl-CoA + Glycerol 3-phosphate => Coenzyme A + LPA(16:1(9Z)/0:0); catalysed by Glycerol-3-phosphate acyltransferase 1, mitochondrial (GPAM)
3. LPA(16:1(9Z)/0:0) + Palmitoleyl-CoA => Coenzyme A + PA(16:1(9Z)/16:1(9Z)); catalysed by 1-acyl-sn-glycerol-3-phosphate acyltransferase epsilon (AGPAT5)
4. Cytidine triphosphate + PA(16:1(9Z)/16:1(9Z)) => CDP-DG(16:1(9Z)/16:1(9Z)) + Pyrophosphate; catalysed by Phosphatidate cytidylyltransferase 2 (CDS2); EC 2.7.7.41
5. CDP-DG(16:1(9Z)/16:1(9Z)) + Glycerol 3-phosphate => Cytidine monophosphate + PGP(16:1(9Z)/16:1(9Z)); catalysed by CDP-diacylglycerol--glycerol-3-phosphate 3-phosphatidyltransferase, mitochondrial (PGS1); EC 2.7.8.5
6. PGP(16:1(9Z)/16:1(9Z)) + Water => PG(16:1(9Z)/16:1(9Z)) + Phosphate; catalysed by Phosphatidylglycerophosphatase and protein-tyrosine phosphatase 1 (PTPMT1)
7. PG(16:1(9Z)/16:1(9Z)) + CDP-DG(18:1(11Z)/18:2(9Z,12Z)) => Cytidine monophosphate + CL(16:1(9Z)/16:1(9Z)/18:1(11Z)/18:2(9Z,12Z)); catalysed by Cardiolipin synthase (CRLS1)

## Linked pathways
Glycolysis via Dihydroxyacetone phosphate

## References
PMID 16678169, PMID 21173190, PMID 22409430, PMID 18238778, PMID 16460752, PMID 24549054, PMID 7772607, PMID 14702039, PMID 17974005